One subsystem of Coproplasma_stercoravium_corn_gapFilled_adapted (ParkinsonLab/Chicken_microbiome), a genome-scale metabolic model of an organism or community that the file does not name: 16 reactions and 5 genes.

1. L-Glutamate:NAD+ oxidoreductase (deaminating), EC 1.4.1.3
   H2O + NAD + L-Glutamate ⇌ H+ + NADH + NH3 + 2-Oxoglutarate  (cytosol)
   Genes: k141_298_3693_2365
   KEGG R00243; MetaNetX MNXR100085

2. acetyl-CoA:oxaloacetate C-acetyltransferase (thioester-hydrolysing), EC 2.3.3.3, 2.3.3.16, 2.3.3.1, 4.1.3.7
   H2O + Oxaloacetate + Acetyl-CoA → H+ + CoA + Citrate  (cytosol)
   Genes: k141_624_1573_380 or k141_914_1441_77
   KEGG R00351; MetaNetX MNXR96920

3. citrate hydroxymutase, EC 4.2.1.3, 4.2.1.4
   Citrate ⇌ Isocitrate  (cytosol)
   Genes: k141_536_761_2542
   KEGG R01324; MetaNetX MNXR95384

4. Isocitrate:NADP+ oxidoreductase (decarboxylating), EC 1.1.1.42
   NADP + Isocitrate → CO2 + NADPH + 2-Oxoglutarate  (cytosol)
   Genes: k141_1575_5787_4603
   KEGG R00267; MetaNetX MNXR100781

5. Isocitrate:NADP+ oxidoreductase (decarboxylating), EC 1.1.1.42
   NADP + Isocitrate ⇌ H+ + NADPH + Oxalosuccinate  (cytosol)
   Genes: k141_1575_5787_4603
   KEGG R01899; MetaNetX MNXR105340

6. oxalosuccinate carboxy-lyase (2-oxoglutarate-forming), EC 1.1.1.42
   H+ + Oxalosuccinate → CO2 + 2-Oxoglutarate  (cytosol)
   Genes: k141_1575_5787_4603
   KEGG R00268; MetaNetX MNXR105305

7. Isocitrate:NADP+ oxidoreductase, EC 1.1.1.42
   NADP + D-threo-Isocitric acid ⇌ H+ + NADPH + Oxalosuccinate  (cytosol)
   Genes: k141_1575_5787_4603

8. Isocitrate:NADP+ oxidoreductase, EC 1.1.1.42
   NADP + D-erythro-Isocitric acid ⇌ H+ + NADPH + Oxalosuccinate  (cytosol)
   Genes: k141_1575_5787_4603

9. isocitrate hydro-lyase (cis-aconitate-forming), EC 4.2.1.3, 4.2.1.4
   Isocitrate ⇌ H2O + cis-Aconitate  (cytosol)
   Genes: k141_536_761_2542
   KEGG R01900; MetaNetX MNXR95387

10. citrate hydro-lyase (cis-aconitate-forming), EC 4.2.1.3, 4.2.1.4
   Citrate ⇌ H2O + cis-Aconitate  (cytosol)
   Genes: k141_536_761_2542
   KEGG R01325; MetaNetX MNXR95386

11. isocitrate hydro-lyase (cis-aconitate-forming), EC 4.2.1.3, 4.2.1.4
   D-threo-Isocitric acid ⇌ H2O + cis-Aconitate  (cytosol)
   Genes: k141_536_761_2542

12. isocitrate hydro-lyase (cis-aconitate-forming), EC 4.2.1.3, 4.2.1.4
   D-erythro-Isocitric acid ⇌ H2O + cis-Aconitate  (cytosol)
   Genes: k141_536_761_2542

13. citrate hydroxymutase, EC 4.2.1.3, 4.2.1.4
   Citrate ⇌ D-threo-Isocitric acid  (cytosol)
   Genes: k141_536_761_2542

14. Isocitrate:NADP+ oxidoreductase (decarboxylating), EC 1.1.1.42
   NADP + D-threo-Isocitric acid → CO2 + NADPH + 2-Oxoglutarate  (cytosol)
   Genes: k141_1575_5787_4603

15. citrate hydroxymutase, EC 4.2.1.3, 4.2.1.4
   Citrate ⇌ D-erythro-Isocitric acid  (cytosol)
   Genes: k141_536_761_2542

16. Isocitrate:NADP+ oxidoreductase (decarboxylating), EC 1.1.1.42
   NADP + D-erythro-Isocitric acid → CO2 + NADPH + 2-Oxoglutarate  (cytosol)
   Genes: k141_1575_5787_4603

Subsystem: methylaspartate cycle